One subsystem of Path2Models BMID000000142341, a genome-scale metabolic model of Escherichia coli OR:K5:H- (strain ABU 83972): 46 reactions and 101 genes.
The model assigns no subsystems; reactions are grouped by the KEGG pathway of their KEGG reaction, so a group may be only a fragment of its pathway. Arrows are two-way because the pipeline did not curate directions.

- D-fructofuranose 1,6-bisphosphate(4-) <=> D-glyceraldehyde 3-phosphate + glycerone phosphate in the intracellular. D-fructose-1,6-bisphosphate D-glyceraldehyde-3-phosphate-lyase (glycerone-phosphate-forming) (EC 4.1.2.13), encoded by ECABU_c24270 or ECABU_c32050 or ECABU_c41170 or ECABU_c41180 or MetaCyc_GI9N_3811_MONOMER or MetaCyc_GI9N_4267_MONOMER or MetaCyc_GI9N_2364_MONOMER or MetaCyc_GI9N_3118_MONOMER or MetaCyc_GI9N_4006_MONOMER or MetaCyc_GI9N_4007_MONOMER.
- H(+) + NADH(2-) + 3-phosphonato-D-glyceroyl phosphate(4-) <=> D-glyceraldehyde 3-phosphate + NAD(+) + phosphate in the intracellular. D-glyceraldehyde-3-phosphate:NAD+ oxidoreductase (phosphorylating) (EC 1.2.1.12, 1.2.1.13, 1.2.1.59), encoded by ECABU_c16510 or ECABU_c20380 or MetaCyc_GI9N_1617_MONOMER or MetaCyc_GI9N_1990_MONOMER.
- glycerone phosphate <=> D-glyceraldehyde 3-phosphate in the intracellular. D-glyceraldehyde-3-phosphate aldose-ketose-isomerase (EC 5.3.1.1), encoded by ECABU_c44250 or MetaCyc_GI9N_4308_MONOMER.
- H(+) + 3-phosphonato-D-glyceroyl phosphate(4-) + NADPH <=> NADP(+) + D-glyceraldehyde 3-phosphate + phosphate in the intracellular. D-glyceraldehyde-3-phosphate:NADP+ oxidoreductase (phosphorylating) (EC 1.2.1.13, 1.2.1.59), encoded by ECABU_c16510 or ECABU_c20380.
- H(+) + NADPH + acetaldehyde <=> ethanol + NADP(+) in the intracellular. Ethanol:NADP+ oxidoreductase (EC 1.1.1.1, 1.1.1.184, 1.1.1.191, 1.1.1.2, 1.1.1.21, 1.1.1.215, 1.1.1.263, 1.1.1.265, 1.1.1.283, 1.1.1.71, 1.1.1.72, 1.1.1.79, 1.1.1.91), encoded by ECABU_c04390 or ECABU_c15220 or ECABU_c17170 or ECABU_c27630 or ECABU_c40300.
- H(+) + NADH(2-) + acetaldehyde <=> ethanol + NAD(+) in the intracellular. ethanol:NAD+ oxidoreductase (EC 1.1.1.1, 1.1.1.6, 1.1.1.71, 1.1.1.78), encoded by ECABU_c04390 or ECABU_c15220 or ECABU_c17170 or ECABU_c40300 or ECABU_c27630 or MetaCyc_GI9N_709_MONOMER or MetaCyc_GI9N_1488_MONOMER or MetaCyc_GI9N_3922_MONOMER or MetaCyc_GI9N_4268_MONOMER.
- 2 H(+) + 2 ferrocytochrome c + acetaldehyde <=> 2 ferricytochrome c + ethanol in the intracellular. ethanol:cytochrome c oxidoreductase (EC 1.1.2.8), encoded by ECABU_c04390 or ECABU_c15220 or ECABU_c17170 or ECABU_c27630 or ECABU_c40300.
- 2 H(+) + 2 a reduced cytochrome cL + acetaldehyde <=> ethanol + 2 Cytochrome cL in the intracellular. ethanol:cytochrome c oxidoreductase (EC 1.1.2.7), encoded by ECABU_c04390 or ECABU_c15220 or ECABU_c17170 or ECABU_c27630 or ECABU_c40300.
- H(+) + NADH(2-) + pyruvate <=> (S)-lactate + NAD(+) in the intracellular. (S)-Lactate:NAD+ oxidoreductase (EC 1.1.1.27), encoded by ECABU_c45920 or ECABU_c40460 or MetaCyc_GI9N_3330_MONOMER or MetaCyc_GI9N_4470_MONOMER.
- H(+) + NADH(2-) + Enzyme N6-(lipoyl)lysine <=> dihydrolipoylprotein + NAD(+) in the intracellular. enzyme N6-(dihydrolipoyl)lysine:NAD+ oxidoreductase (EC 1.8.1.4), encoded by ECABU_c01290 or ECABU_c45880 or ECABU_c07710 or ECABU_c07720 or ECABU_c45860 or ECABU_c45870 or ECABU_c01250 or ECABU_c01280.
- dihydrolipoylprotein + acetyl-CoA(4-) <=> CoA + [Dihydrolipoyllysine-residue acetyltransferase] S-acetyldihydrolipoyllysine in the intracellular. acetyl-CoA:enzyme N6-(dihydrolipoyl)lysine S-acetyltransferase (EC 2.3.1.12), encoded by ECABU_c01280 or ECABU_c01250 or ECABU_c01290 or ECABU_c45880.
- H(+) + [Dihydrolipoyllysine-residue acetyltransferase] S-acetyldihydrolipoyllysine + Thiamine diphosphate <=> 2-Hydroxyethyl-ThPP + Enzyme N6-(lipoyl)lysine in the intracellular. R03270 (EC 1.2.4.1), encoded by ECABU_c01250 or ECABU_c01280 or ECABU_c01290 or ECABU_c45880.
- H(+) + H(+) + pyruvate + Thiamine diphosphate <=> CO(2) + 2-Hydroxyethyl-ThPP in the intracellular. pyruvate:thiamin diphosphate acetaldehydetransferase (decarboxylating) (EC 1.2.4.1, 2.2.1.6, 4.1.1.1), encoded by ECABU_c01250 or ECABU_c00830 or ECABU_c00840 or ECABU_c41570 or ECABU_c41580 or ECABU_c42500 or ECABU_c42510 or ECABU_c01280 or ECABU_c01290 or ECABU_c45880 or MetaCyc_GI9N_893_MONOMER or MetaCyc_GI9N_121_MONOMER.
- CO(2) + ADP + phosphoenolpyruvate <=> ATP + oxaloacetate in the intracellular. ATP:oxaloacetate carboxy-lyase (transphosphorylating;phosphoenolpyruvate-forming) (EC 4.1.1.49), encoded by ECABU_c38220 or ECABU_c44670 or MetaCyc_GI9N_3716_MONOMER.
- H(+) + oxaloacetate + GTP <=> CO(2) + GDP(2-) + phosphoenolpyruvate in the intracellular. GTP:oxaloacetate carboxy-lyase (adding GTP;phosphoenolpyruvate-forming) (EC 4.1.1.32), encoded by ECABU_c38220 or ECABU_c44670.
- H(+) + CO(2) + reduced ferredoxin + acetyl-CoA(4-) <=> CoA + oxidized ferredoxin + pyruvate in the intracellular. pyruvate:ferredoxin 2-oxidoreductase (CoA-acetylating) (EC 1.2.7.-, 1.2.7.1), encoded by ECABU_c01250 or ECABU_c01280 or ECABU_c01290 or ECABU_c08640 or ECABU_c09410 or ECABU_c35310 or ECABU_c44620 or ECABU_c45880 or ECABU_c16330.
- pyruvate + ATP <=> H(+) + ADP + phosphoenolpyruvate in the intracellular. ATP:pyruvate 2-O-phosphotransferase (EC 2.7.1.40), encoded by ECABU_c19300 or ECABU_c21160 or ECABU_c28240 or ECABU_c19560.
- H2O + phosphoenolpyruvate <=> 2-phospho-D-glycerate in the intracellular. 2-phospho-D-glycerate hydro-lyase (phosphoenolpyruvate-forming) (EC 4.2.1.11), encoded by ECABU_c30500 or MetaCyc_GI9N_2967_MONOMER or MetaCyc_GI9N_3672_MONOMER.
- 3-phospho-D-glycerate <=> 2-phospho-D-glycerate in the intracellular. 2-Phospho-D-glycerate 2,3-phosphomutase (EC 5.4.2.1, 5.4.2.4), encoded by ECABU_c07940 or ECABU_c40530 or ECABU_c50320 or MetaCyc_GI9N_2516_MONOMER or MetaCyc_GI9N_778_MONOMER or MetaCyc_GI9N_3944_MONOMER or MetaCyc_GI9N_4896_MONOMER.
- H(+) + CO(2) + phosphoenolpyruvate + IDP <=> ITP(3-) + oxaloacetate in the intracellular. ITP:oxaloacetate carboxy-lyase (adding ITP; phosphoenolpyruvate-forming) (EC 4.1.1.32, 4.1.1.49), encoded by ECABU_c38220 or ECABU_c44670.
- H2O + acetaldehyde + NAD(+) <=> 2 H(+) + NADH(2-) + acetate in the intracellular. Acetaldehyde:NAD+ oxidoreductase (EC 1.17.1.4, 1.2.1.18, 1.2.1.19, 1.2.1.21, 1.2.1.22, 1.2.1.24, 1.2.1.28, 1.2.1.3, 1.2.1.31, 1.2.1.32, 1.2.1.36, 1.2.1.39, 1.2.1.41, 1.2.1.46, 1.2.1.47, 1.2.1.48, 1.2.1.5, 1.2.1.69, 1.2.1.8, 1.5.1.12), no gene assigned.
- diphosphate(3-) + AMP + acetyl-CoA(4-) <=> CoA + acetate + ATP in the intracellular. Acetate:CoA ligase (AMP-forming) (EC 6.2.1.1), encoded by ECABU_c46140 or MetaCyc_GI9N_4491_MONOMER.
- CoA + acetate + ATP <=> acetyl-CoA(4-) + ADP + phosphate in the intracellular. Acetate:CoA ligase (ADP-forming) (EC 6.2.1.13), encoded by ECABU_c46140.
- H(+) + D-fructofuranose 1,6-bisphosphate(4-) + ADP <=> ATP + beta-D-fructofuranose 6-phosphate(2-) in the intracellular. ATP:D-fructose-6-phosphate 1-phosphotransferase (EC 2.7.1.11), encoded by ECABU_c19790 or ECABU_c44210 or ECABU_c44310 or ECABU_c47980 or MetaCyc_GI9N_4304_MONOMER.
- H2O + D-fructofuranose 1,6-bisphosphate(4-) <=> beta-D-fructofuranose 6-phosphate(2-) + phosphate in the intracellular. D-Fructose-1,6-bisphosphate 1-phosphohydrolase (EC 3.1.3.11), encoded by ECABU_c44310 or ECABU_c47980 or ECABU_c19790 or ECABU_c44210 or MetaCyc_GI9N_4314_MONOMER or MetaCyc_GI9N_4666_MONOMER.
- beta-D-fructofuranose 6-phosphate(2-) <=> alpha-D-glucose 6-phosphate(2-) in the intracellular. alpha-D-Glucose 6-phosphate ketol-isomerase (EC 5.3.1.9), encoded by ECABU_c45480 or MetaCyc_GI9N_4429_MONOMER.
- 2 H(+) + alpha-D-glucose 6-phosphate(2-) + Protein histidine <=> D-glucopyranose + Protein N(pi)-phospho-L-histidine in the intracellular. Protein-N(pai)-phosphohistidine:sugar N(pai)-phosphotransferase (EC 2.7.1.69), encoded by ECABU_c13150 or ECABU_c18730 or ECABU_c27380 or ECABU_c31110.
- 2 H(+) + arbutin 6-phosphate + Protein histidine <=> hydroquinone O-beta-D-glucopyranoside + Protein N(pi)-phospho-L-histidine in the intracellular. Protein-N(pai)-phosphohistidine:sugar N(pai)-phosphotransferase (EC 2.7.1.69), encoded by ECABU_c27380.
- 2 H(+) + salicin-6-phosphate + Protein histidine <=> salicin + Protein N(pi)-phospho-L-histidine in the intracellular. Protein-N(pai)-phosphohistidine:sugar N(pai)-phosphotransferase (EC 2.7.1.69), encoded by ECABU_c27380.
- alpha-D-glucose 6-phosphate(2-) <=> alpha-D-glucose 1-phosphate(2-) in the intracellular. alpha-D-Glucose 1-phosphate 1,6-phosphomutase (EC 5.4.2.10, 5.4.2.2, 5.4.2.5, 5.4.2.6, 5.4.2.8), encoded by ECABU_c07420 or MetaCyc_GI9N_722_MONOMER.
- H2O + alpha-D-glucose 1-phosphate(2-) <=> phosphate + alpha-D-glucose in the intracellular. alpha-D-glucose-1-phosphate phosphohydrolase (EC 3.1.3.10), encoded by ECABU_c10290.
- beta-D-glucose <=> alpha-D-glucose in the intracellular. D-glucose 1-epimerase (EC 5.1.3.3), encoded by ECABU_c07950 or MetaCyc_GI9N_2767_MONOMER or MetaCyc_GI9N_4271_MONOMER or MetaCyc_GI9N_779_MONOMER.
- H(+) + alpha-D-glucose 6-phosphate(2-) + ADP <=> ATP + alpha-D-glucose in the intracellular. ATP:alpha-D-glucose 6-phosphotransferase (EC 2.7.1.1, 2.7.1.2), encoded by ECABU_c27080.
- H2O + alpha-D-glucose 6-phosphate(2-) <=> phosphate + alpha-D-glucose in the intracellular. alpha-D-Glucose 6-phosphate phosphohydrolase (EC 3.1.3.9), encoded by ECABU_c27080.
- an oligophosphate + alpha-D-glucose <=> an oligophosphate + alpha-D-glucose 6-phosphate(2-) in the intracellular. Polyphosphate:D-glucose 6-phosphotransferase (EC 2.7.1.63), encoded by ECABU_c27080.
- beta-D-glucose + an oligophosphate <=> an oligophosphate + beta-D-glucose 6-phosphate(2-) in the intracellular. Polyphosphate:D-glucose 6-phosphotransferase (EC 2.7.1.63), encoded by ECABU_c27080.
- beta-D-fructofuranose 6-phosphate(2-) <=> beta-D-glucose 6-phosphate(2-) in the intracellular. D-glucose-6-phosphate aldose-ketose-isomerase (EC 5.3.1.9), encoded by ECABU_c45480 or MetaCyc_GI9N_4429_MONOMER.
- H(+) + beta-D-glucose 6-phosphate(2-) + ADP <=> beta-D-glucose + ATP in the intracellular. ATP:beta-D-glucose 6-phosphotransferase (EC 2.7.1.1, 2.7.1.2), encoded by ECABU_c27080 or MetaCyc_GI9N_2636_MONOMER.
- H(+) + AMP + beta-D-glucose 6-phosphate(2-) <=> beta-D-glucose + ADP in the intracellular. ADP:D-glucose 6-phosphotransferase (EC 2.7.1.147), encoded by ECABU_c27080.
- alpha-D-glucose 6-phosphate(2-) <=> beta-D-glucose 6-phosphate(2-) in the intracellular. alpha-D-Glucose 6-phosphate ketol-isomerase (EC 5.1.3.15, 5.3.1.9), encoded by ECABU_c45480 or ECABU_c20390.
- H2O + arbutin 6-phosphate <=> hydroquinone + beta-D-glucose 6-phosphate(2-) in the intracellular. Arbutin 6-phosphate glucohydrolase (EC 3.2.1.86), encoded by ECABU_c17590 or ECABU_c19900 or ECABU_c31830 or ECABU_c42030 or MetaCyc_GI9N_3096_MONOMER or MetaCyc_GI9N_1722_MONOMER or MetaCyc_GI9N_1943_MONOMER.
- H2O + salicin-6-phosphate <=> salicyl alcohol + beta-D-glucose 6-phosphate(2-) in the intracellular. Salicin 6-phosphate glucohydrolase (EC 3.2.1.86), encoded by ECABU_c17590 or ECABU_c19900 or ECABU_c31830 or ECABU_c42030 or MetaCyc_GI9N_3096_MONOMER or MetaCyc_GI9N_1722_MONOMER or MetaCyc_GI9N_1943_MONOMER.
- H(+) + AMP + alpha-D-glucose 6-phosphate(2-) <=> ADP + alpha-D-glucose in the intracellular. ADP:D-glucose 6-phosphotransferase (EC 2.7.1.147), encoded by ECABU_c27080.
- alpha-D-glucose 1,6-bisphosphate(4-) + alpha-D-glucose <=> 2 alpha-D-glucose 1-phosphate(2-) in the intracellular. D-Glucose-1-phosphate:D-glucose-1-phosphate 6-phosphotransferase (EC 2.7.1.41), encoded by ECABU_c10290.
- H(+) + AMP + D-fructofuranose 1,6-bisphosphate(4-) <=> ADP + beta-D-fructofuranose 6-phosphate(2-) in the intracellular. ADP:D-fructose-6-phosphate 1-phosphotransferase (EC 2.7.1.146), encoded by ECABU_c19790 or ECABU_c44210 or ECABU_c44310 or ECABU_c47980.
- 3-phosphonato-D-glyceroyl phosphate(4-) + ADP <=> 3-phospho-D-glycerate + ATP in the intracellular. ATP:3-phospho-D-glycerate 1-phosphotransferase (EC 2.7.2.3), encoded by ECABU_c32060 or MetaCyc_GI9N_3119_MONOMER.

Genes: ECABU_c24270, ECABU_c32050, ECABU_c41170, ECABU_c41180, MetaCyc_GI9N_3811_MONOMER, MetaCyc_GI9N_4267_MONOMER, MetaCyc_GI9N_2364_MONOMER, MetaCyc_GI9N_3118_MONOMER, MetaCyc_GI9N_4006_MONOMER, MetaCyc_GI9N_4007_MONOMER, ECABU_c04390, ECABU_c15220, ECABU_c17170, ECABU_c40300, ECABU_c27630, MetaCyc_GI9N_709_MONOMER, MetaCyc_GI9N_1488_MONOMER, MetaCyc_GI9N_3922_MONOMER, MetaCyc_GI9N_4268_MONOMER, ECABU_c01250, ECABU_c00830, ECABU_c00840, ECABU_c41570, ECABU_c41580, ECABU_c42500, ECABU_c42510, ECABU_c01280, ECABU_c01290, ECABU_c45880, MetaCyc_GI9N_893_MONOMER, MetaCyc_GI9N_121_MONOMER, ECABU_c45920, ECABU_c40460, MetaCyc_GI9N_3330_MONOMER, MetaCyc_GI9N_4470_MONOMER, ECABU_c19300, ECABU_c21160, ECABU_c28240, ECABU_c19560, ECABU_c30500, MetaCyc_GI9N_2967_MONOMER, MetaCyc_GI9N_3672_MONOMER, ECABU_c07940, ECABU_c40530, ECABU_c50320, MetaCyc_GI9N_2516_MONOMER, MetaCyc_GI9N_778_MONOMER, MetaCyc_GI9N_3944_MONOMER, MetaCyc_GI9N_4896_MONOMER, ECABU_c16510, ECABU_c20380, MetaCyc_GI9N_1617_MONOMER, MetaCyc_GI9N_1990_MONOMER, ECABU_c44250, MetaCyc_GI9N_4308_MONOMER, ECABU_c19790, ECABU_c44210, ECABU_c44310, ECABU_c47980, MetaCyc_GI9N_4304_MONOMER, MetaCyc_GI9N_4314_MONOMER, MetaCyc_GI9N_4666_MONOMER, ECABU_c13150, ECABU_c18730, ECABU_c27380, ECABU_c31110, ECABU_c45480, MetaCyc_GI9N_4429_MONOMER, ECABU_c07420, MetaCyc_GI9N_722_MONOMER, ECABU_c27080, MetaCyc_GI9N_2636_MONOMER, ECABU_c20390, ECABU_c07950, MetaCyc_GI9N_2767_MONOMER, MetaCyc_GI9N_4271_MONOMER, MetaCyc_GI9N_779_MONOMER, ECABU_c10290, ECABU_c07710, ECABU_c07720, ECABU_c45860, ECABU_c45870, ECABU_c32060, MetaCyc_GI9N_3119_MONOMER, ECABU_c17590, ECABU_c19900, ECABU_c31830, ECABU_c42030, MetaCyc_GI9N_3096_MONOMER, MetaCyc_GI9N_1722_MONOMER, MetaCyc_GI9N_1943_MONOMER, ECABU_c38220, ECABU_c44670, MetaCyc_GI9N_3716_MONOMER, ECABU_c46140, MetaCyc_GI9N_4491_MONOMER, ECABU_c08640, ECABU_c09410, ECABU_c35310, ECABU_c44620, ECABU_c16330

Subsystem: Glycolysis / Gluconeogenesis